One subsystem of Path2Models BMID000000141617, a genome-scale metabolic model of Lactobacillus rhamnosus (strain Lc 705): 5 reactions and 7 genes.
The model assigns no subsystems; reactions are grouped by the KEGG pathway of their KEGG reaction, so a group may be only a fragment of its pathway. Arrows are two-way because the pipeline did not curate directions.

- H2O + lactosyl-N-acylsphingosine <=> D-galactosyl-N-acylsphingosine + D-galactopyranose in the intracellular. Digalactosylceramide galactohydrolase (EC 3.2.1.22), encoded by LC705_01059 or LC705_02074 or LC705_02697 or pLC705_00051.
- H2O + lactosyl-N-acylsphingosine <=> beta-D-glucosyl-(1<->1)-ceramide + D-galactopyranose in the intracellular. R06099 (EC 3.2.1.23), encoded by pLC705_00049 or pLC705_00050.
- H2O + beta-D-glucosyl-(1<->1)-ceramide <=> N-acylsphingosine + D-glucopyranose in the intracellular. D-Glucosyl-N-acylsphingosine glucohydrolase (EC 3.2.1.45, 3.2.1.62), encoded by LC705_00049.
- H(+) + UDP + beta-D-glucosyl-(1<->1)-ceramide <=> N-acylsphingosine + UDP-D-glucose(2-) in the intracellular. UDP-glucose:N-acylsphingosine D-glucosyltransferase (EC 2.4.1.80), encoded by LC705_00049.
- H(+) + UDP + lactosyl-N-acylsphingosine <=> beta-D-glucosyl-(1<->1)-ceramide + UDP-alpha-D-galactose in the intracellular. UDP-galactose:beta-D-glucosyl-(1<->1)-ceramide beta-1,4-galactosyltransferase (EC 2.4.1.274, 2.4.1.275), encoded by pLC705_00049 or pLC705_00050.

Subsystem: Sphingolipid metabolism